Amino sugar and nucleotide sugar metabolism in an organism that the file does not name
Subsystem of halo_keggmodel_20 (Halo-GEM), a genome-scale metabolic model of an organism that the file does not name. It holds 35 reactions and 34 genes.

1. chitobiose N-acetylglucosaminohydrolase, EC 3.2.1.52
   H2O + Chitobiose <=> 2 N-Acetyl-D-glucosamine  (system)
   Genes: g3682 or g3047
   Note: Included by getKEGGModelFromOrganism (using HMMs)

2. protein-N(pi)-phosphohistidine:N-acetyl-D-glucosamine 6-phosphotransferase, EC 2.7.1.193
   N-Acetyl-D-glucosamine + Protein N(pi)-phospho-L-histidine => N-Acetyl-D-glucosamine 6-phosphate + Protein histidine  (system)
   Genes: g3045
   Note: Included by getKEGGModelFromOrganism (using HMMs)

3. N-Acetyl-D-glucosamine-6-phosphate amidohydrolase, EC 3.5.1.25
   H2O + N-Acetyl-D-glucosamine 6-phosphate <=> Acetate + D-Glucosamine 6-phosphate  (system)
   Genes: g3042
   Note: Included by getKEGGModelFromOrganism (using HMMs)

4. L-glutamine:D-fructose-6-phosphate isomerase (deaminating);, EC 2.6.1.16
   L-Glutamine + D-Fructose 6-phosphate <=> L-Glutamate + D-Glucosamine 6-phosphate  (system)
   Genes: g0548
   Note: Included by getKEGGModelFromOrganism (using HMMs)

5. rxn07474, EC 2.6.1.87
   L-Glutamate + UDP-L-Ara4O <=> 2-Oxoglutarate + UDP-L-Ara4N  (system)
   Genes: g1348
   Note: Included by getKEGGModelFromOrganism (using HMMs)

6. GDP-4-amino-4,6-dideoxy-alpha-D-mannose:2-oxoglutarate aminotransferase, EC 2.6.1.102
   L-Glutamate + GDP-4-dehydro-6-deoxy-D-mannose => 2-Oxoglutarate + GDP-4-amino-4,6-dideoxy-alpha-D-mannose  (system)
   Genes: g1348
   Note: Included by getKEGGModelFromOrganism (using HMMs)

7. D-Glucosamine 1-phosphate 1,6-phosphomutase;, EC 5.4.2.10
   alpha-D-Glucosamine 1-phosphate <=> D-Glucosamine 6-phosphate  (system)
   Genes: g0547
   Note: Included by getKEGGModelFromOrganism (using HMMs)

8. ATP:N-acetyl-D-glucosamine 1-phosphotransferase, EC 2.7.1.162, 2.7.1.-
   ATP + N-Acetyl-D-glucosamine => ADP + N-Acetyl-alpha-D-glucosamine 1-phosphate  (system)
   Genes: g0990
   Note: Included by getKEGGModelFromOrganism (using HMMs)

9. UTP:N-acetyl-alpha-D-glucosamine-1-phosphate uridylyltransferase, EC 2.7.7.23
   UTP + N-Acetyl-alpha-D-glucosamine 1-phosphate <=> Diphosphate + UDP-N-acetyl-alpha-D-glucosamine  (system)
   Genes: g1881
   Note: Included by getKEGGModelFromOrganism (using HMMs)

10. UDP-N-acetyl-D-glucosamine 2-epimerase, EC 5.1.3.14
   UDP-N-acetyl-alpha-D-glucosamine <=> UDP-N-acetyl-D-mannosamine  (system)
   Genes: g0561
   Note: Included by getKEGGModelFromOrganism (using HMMs)

11. UDP-N-acetyl-alpha-D-mannosamine:NAD+ 6-oxidoreductase, EC 1.1.1.336
   H2O + 2 NAD+ + UDP-N-acetyl-D-mannosamine => 2 NADH + 2 H+ + UDP-N-acetyl-D-mannosaminouronate  (system)
   Genes: g0560
   Note: Included by getKEGGModelFromOrganism (using HMMs)

12. Phosphoenolpyruvate:UDP-N-acetyl-D-glucosamine 1-carboxyvinyl-transferase, EC 2.5.1.7
   UDP-N-acetyl-alpha-D-glucosamine + Phosphoenolpyruvate <=> Orthophosphate + UDP-N-acetyl-3-(1-carboxyvinyl)-D-glucosamine  (system)
   Genes: g0383
   Note: Included by getKEGGModelFromOrganism (using HMMs)

13. UDP-N-acetylmuramate:NADP+ oxidoreductase, EC 1.3.1.98
   NAD+ + UDP-N-acetylmuramate <=> NADH + H+ + UDP-N-acetyl-3-(1-carboxyvinyl)-D-glucosamine  (system)
   Genes: g0332
   Note: Included by getKEGGModelFromOrganism (using HMMs)

14. UDP-N-acetylmuramate:NADP+ oxidoreductase, EC 1.3.1.98
   NADP+ + UDP-N-acetylmuramate <=> NADPH + H+ + UDP-N-acetyl-3-(1-carboxyvinyl)-D-glucosamine  (system)
   Genes: g0332
   Note: Included by getKEGGModelFromOrganism (using HMMs)

15. Acetyl-CoA:D-glucosamine-1-phosphate N-acetyltransferase, EC 2.3.1.157
   Acetyl-CoA + alpha-D-Glucosamine 1-phosphate <=> CoA + N-Acetyl-alpha-D-glucosamine 1-phosphate  (system)
   Genes: g1881
   Note: Included by getKEGGModelFromOrganism (using HMMs)

16. UTP:alpha-D-glucose-1-phosphate uridylyltransferase, EC 2.7.7.9, 2.7.7.64
   UTP + D-Glucose 1-phosphate <=> Diphosphate + UDP-glucose  (system)
   Genes: g0541
   Note: Included by getKEGGModelFromOrganism (using HMMs)

17. UDP-glucose:NAD+ 6-oxidoreductase, EC 1.1.1.22
   H2O + 2 NAD+ + UDP-glucose <=> 2 NADH + 2 H+ + UDP-glucuronate  (system)
   Genes: g0546 or g3883
   Note: Included by getKEGGModelFromOrganism (using HMMs)

18. CTP:alpha-D-glucose-1-phosphate cytidylyltransferase, EC 2.7.7.33
   CTP + D-Glucose 1-phosphate <=> Diphosphate + CDP-glucose  (system)
   Genes: g1352
   Note: Included by getKEGGModelFromOrganism (using HMMs)

19. CDPglucose 4,6-hydro-lyase, EC 4.2.1.45
   CDP-glucose => H2O + CDP-4-dehydro-6-deoxy-D-glucose  (system)
   Genes: g1351
   Note: Included by getKEGGModelFromOrganism (using HMMs)

20. CDP-4-dehydro-3,6-dideoxy-D-glucose:NAD+ 3-oxydoreductase, EC 1.17.1.1
   NADH + H+ + CDP-4-dehydro-6-deoxy-D-glucose => H2O + NAD+ + CDP-4-dehydro-3,6-dideoxy-D-glucose  (system)
   Genes: g2481 or g3586 or g1761
   Note: Included by getKEGGModelFromOrganism (using HMMs)

21. CDP-4-dehydro-3,6-dideoxy-D-glucose:NADP+ 3-oxydoreductase, EC 1.17.1.1
   NADPH + H+ + CDP-4-dehydro-6-deoxy-D-glucose => H2O + NADP+ + CDP-4-dehydro-3,6-dideoxy-D-glucose  (system)
   Genes: g2481 or g3586 or g1761
   Note: Included by getKEGGModelFromOrganism (using HMMs)

22. alpha-D-Glucose 1-phosphate 1,6-phosphomutase, EC 5.4.2.2, 5.4.2.5
   D-Glucose 1-phosphate <=> alpha-D-Glucose 6-phosphate  (system)
   Genes: g0542 or g2440
   Note: Included by getKEGGModelFromOrganism (using HMMs)

23. ATP:alpha-D-glucose 6-phosphotransferase, EC 2.7.1.1, 2.7.1.2
   ATP + alpha-D-Glucose <=> ADP + alpha-D-Glucose 6-phosphate  (system)
   Genes: g3433
   Note: Included by getKEGGModelFromOrganism (using HMMs)

24. alpha-D-Glucose 6-phosphate ketol-isomerase, EC 5.3.1.9
   alpha-D-Glucose 6-phosphate <=> beta-D-Fructose 6-phosphate  (system)
   Genes: g3393 or g0457
   Note: Included by getKEGGModelFromOrganism (using HMMs)

25. D-mannose-6-phosphate aldose-ketose-isomerase, EC 5.3.1.8
   D-Mannose 6-phosphate <=> beta-D-Fructose 6-phosphate  (system)
   Genes: g2954
   Note: Included by getKEGGModelFromOrganism (using HMMs)

26. D-mannose 6-phosphate 1,6-phosphomutase, EC 5.4.2.8
   D-Mannose 6-phosphate <=> D-Mannose 1-phosphate  (system)
   Genes: g2440
   Note: Included by getKEGGModelFromOrganism (using HMMs)

27. GTP:alpha-D-mannose-1-phosphate guanylyltransferase, EC 2.7.7.13
   GTP + D-Mannose 1-phosphate <=> Diphosphate + GDP-mannose  (system)
   Genes: g2954
   Note: Included by getKEGGModelFromOrganism (using HMMs)

28. protein-N(pi)-phosphohistidine:D-glucose 6-phosphotransferase, EC 2.7.1.199
   D-Glucose + Protein N(pi)-phospho-L-histidine => Protein histidine + alpha-D-Glucose 6-phosphate  (system)
   Genes: g3044 or g3045
   Note: Included by getKEGGModelFromOrganism (using HMMs)

29. ATP:D-fructose 6-phosphotransferase, EC 2.7.1.1, 2.7.1.4
   ATP + beta-D-Fructose => ADP + beta-D-Fructose 6-phosphate  (system)
   Genes: g3431
   Note: Included by getKEGGModelFromOrganism (using HMMs)

30. rxn04703, EC 1.1.1.-
   H2O + 2 NAD+ + UDP-N-acetyl-D-galactosamine => 2 NADH + 2 H+ + UDP-N-acetyl-D-galactosaminuronic acid  (system)
   Genes: g0567
   Note: Included by getKEGGModelFromOrganism (using HMMs)

31. N,N'-diacetylchitobiose:phosphate N-acetyl-D-glucosaminyltransferase, EC 2.4.1.280
   Orthophosphate + Chitobiose => N-Acetyl-D-glucosamine + N-Acetyl-alpha-D-glucosamine 1-phosphate  (system)
   Genes: g0894
   Note: Included by getKEGGModelFromOrganism (using HMMs)

32. protein-N(pi)-phosphohistidine:N-acetylmuramate 6-phosphotransferase, EC 2.7.1.192
   N-Acetylmuramate + Protein N(pi)-phospho-L-histidine => Protein histidine + N-Acetylmuramic acid 6-phosphate  (system)
   Genes: g3044
   Note: Included by getKEGGModelFromOrganism (using HMMs)

33. N-acetyl-D-muramate 6-phosphate phosphohydrolase, EC 3.1.3.105
   H2O + N-Acetylmuramic acid 6-phosphate => Orthophosphate + N-Acetylmuramate  (system)
   Genes: g3199 or g3885
   Note: Included by getKEGGModelFromOrganism (using HMMs)

34. ATP:N-acetyl-D-muramate 1-phosphotransferase, EC 2.7.1.221
   ATP + N-Acetylmuramate <=> ADP + N-Acetylmuramic acid alpha-1-phosphate  (system)
   Genes: g0990
   Note: Included by getKEGGModelFromOrganism (using HMMs)

35. UTP:N-acetyl-alpha-D-muramate-1-phosphate uridylyltransferase, EC 2.7.7.99
   UTP + N-Acetylmuramic acid alpha-1-phosphate <=> Diphosphate + UDP-N-acetylmuramate  (system)
   Genes: g0991
   Note: Included by getKEGGModelFromOrganism (using HMMs)